One subsystem of AGORA 1.03 Bacteroides sp. 2_1_33B, a genome-scale metabolic model of Bacteroides sp. 2_1_33B: 8 reactions and 6 genes.

- glycolaldehyde + H2O + NAD+ → glycolate + 2 H+ + NADH in the cytosol. Glycolaldehyde Dehydrogenase (EC 1.2.1.21), no gene assigned.
- glycolate + NAD+ ⇌ glyoxylate + H+ + NADH in the cytosol. Glycolate dehydrogenase (NAD), no gene assigned.
- 2 glyoxylate + H+ → 2-Hydroxy-3-oxopropanoate + CO2 in the cytosol. glyoxalate carboligase (EC 4.1.1.47), no gene assigned.
- 3-hydroxypyruvate ⇌ 2-Hydroxy-3-oxopropanoate in the cytosol. hydroxypyruvate isomerase (EC 5.3.1.22), encoded by 469589.3.peg.3646.
- 2-Hydroxy-3-oxopropanoate + H+ + NADH ⇌ D-glycerate + NAD+ in the cytosol. tartronate semialdehyde reductase (EC 1.1.1, 1.1.1.60), no gene assigned.
- glyoxylate + H+ + NADH → glycolate + NAD+ in the cytosol. Glycolate dehydrogenase (NAD) (EC 1.1.1.26, 1.1.1.29, 1.1.1.79), encoded by 469589.3.peg.1616.
- glyoxylate + H+ + NADPH → glycolate + NADP+ in the cytosol. Glycolate Dehydrogenase (NADP) (EC 1.1.1.79), encoded by 469589.3.peg.1616.
- 2-phosphonatoglycolate(3-) + H2O → glycolate + phosphate in the cytosol. Phosphoglycolate Phosphatase (EC 3.1.3.18), encoded by 469589.3.peg.1334 or 469589.3.peg.3184 or 469589.3.peg.339 or 469589.3.peg.355.

Genes: 469589.3.peg.1616, 469589.3.peg.3646, 469589.3.peg.1334, 469589.3.peg.3184, 469589.3.peg.339, 469589.3.peg.355

Subsystem: Glyoxylate and dicarboxylate metabolism